Cardiolipin Biosynthesis CL(12:0/17:0/22:0/24:0) (SMP0265355)

Organism: Mus musculus
Category: Metabolite Pathway / Metabolic

Description
Cardiolipin (CL) is an important component of the inner mitochondrial membrane where it constitutes about 20% of the total lipid composition. It is essential for the optimal function of numerous enzymes that are involved in mitochondrial energy metabolism (Wikipedia). Cardiolipin biosynthesis occurs mainly in the mitochondria, but there also exists an alternative synthesis route for CDP-diacylglycerol that takes place in the endoplasmic reticulum. This second route may supplement this pathway. All membrane-localized enzymes are coloured dark green in the image. First, dihydroxyacetone phosphate (or glycerone phosphate) from glycolysis is used by the cytosolic enzyme glycerol-3-phosphate dehydrogenase [NAD(+)] to synthesize sn-glycerol 3-phosphate. Second, the mitochondrial outer membrane enzyme glycerol-3-phosphate acyltransferase esterifies an acyl-group to the sn-1 position of sn-glycerol 3-phosphate to form 1-acyl-sn-glycerol 3-phosphate (lysophosphatidic acid or LPA). Third, the enzyme 1-acyl-sn-glycerol-3-phosphate acyltransferase converts LPA into phosphatidic acid (PA or 1,2-diacyl-sn-glycerol 3-phosphate) by esterifying an acyl-group to the sn-2 position of the glycerol backbone. PA is then transferred to the inner mitochondrial membrane to continue cardiolipin synthesis. Fourth, magnesium-dependent phosphatidate cytidylyltransferase catalyzes the conversion of PA into CDP-diacylglycerol. Fifth, CDP-diacylglycerol--glycerol-3-phosphate 3-phosphatidyltransferase synthesizes phosphatidylglycerophosphate (PGP). Sixth, phosphatidylglycerophosphatase and protein-tyrosine phosphatase dephosphorylates PGP to form phosphatidylglycerol (PG). Last, cardiolipin synthase catalyzes the synthesis of cardiolipin by transferring a phosphatidyl group from a second CDP-diacylglycerol to PG. It requires a divalent metal cation cofactor.

References
PMID 3027100, PMID 3755721, PMID 3015943, PMID 1721057, PMID 16682971, PMID 16141072